# Homologous recombination - Deinococcus sp. D7000
KEGG pathway deid03440
Organism: Deinococcus sp. D7000 (Prokaryotes > Bacteria > Deinococcota > Deinococcus)
Genes are placed on KEGG's reference pathway by orthology. The organism may not use every step.
Only part of this genome's gene assignments is listed here.
Class: Genetic Information Processing > Replication and repair

Genes:
- pnp (HLB42_09970): (GenBank) polyribonucleotide nucleotidyltransferase [K00962; EC 2.7.7.8]
- ruvC (HLB42_01835): (GenBank) crossover junction endodeoxyribonuclease RuvC [K01159; EC 3.1.21.10]
- dnaB (HLB42_01260): (GenBank) replicative DNA helicase [K02314; EC 5.6.2.3]
- HLB42_12825: DNA primase [K02316; EC 2.7.7.101]
- polA (HLB42_06310): (GenBank) DNA polymerase I [K02335; EC 2.7.7.7]
- dnaE (HLB42_00865): (GenBank) DNA polymerase III subunit alpha [K02337; EC 2.7.7.7]
- dnaN (HLB42_00030): (GenBank) DNA polymerase III subunit beta [K02338; EC 2.7.7.7]
- holA (HLB42_04875): (GenBank) DNA polymerase III subunit delta [K02340; EC 2.7.7.7]
- HLB42_00215: DNA polymerase III [K02341; EC 2.7.7.7]
- HLB42_03585: 3'-5' exonuclease [K02342; EC 2.7.7.7]
- dnaX (HLB42_06010): (GenBank) DNA polymerase III subunit gamma\/tau [K02343; EC 2.7.7.7]
- ruvB (HLB42_04050): (GenBank) Holliday junction branch migration DNA helicase RuvB [K03551; EC 5.6.2.4]
- recA (HLB42_05870): recombination protein RecA [K03553]
- HLB42_02760: ATP-dependent RecD-like DNA helicase [K03581; EC 3.1.11.5]
- recO (HLB42_10745): DNA repair protein RecO (recombination protein O) [K03584]
- recF (HLB42_09190): DNA replication and repair protein RecF [K03629]
- recN (HLB42_09205): DNA repair protein RecN (Recombination protein N) [K03631]
- recQ (HLB42_03505): (GenBank) DNA helicase RecQ [K03654; EC 5.6.2.4]
- HLB42_08960: RecQ family ATP-dependent DNA helicase [K03654; EC 5.6.2.4]
- recG (HLB42_11415): (GenBank) ATP-dependent DNA helicase RecG [K03655; EC 5.6.2.4]
- HLB42_06330: UvrD-helicase domain-containing protein [K03657; EC 5.6.2.4]
- HLB42_08950: ATP-dependent helicase [K03657; EC 5.6.2.4]
- priA (HLB42_06950): (GenBank) primosomal protein N' [K04066; EC 5.6.2.4]
